One subsystem of 412419.20 (emmamglass/PATHGENN), a genome-scale metabolic model of Borrelia duttonii Ly: 4 reactions and 1 gene.
The model file names no subsystems; reactions are grouped by the subsystem or pathway that their identifiers have in BiGG, VMH, KEGG or MetaCyc, so a group may be only a fragment of its pathway.
Identifiers like bdu:BDU_730 are KEGG genes, often of other species, which seem to stand in for this genome's matching genes.

1. CTP:D-Tagatose 6-phosphate 1-phosphotransferase, EC 2.7.1.11
   D-Tagatose 6-phosphate + CTP <=> D-Tagatose 1,6-biphosphate + H+ + CDP  (cytosol)
   Genes: bdu:BDU_730

2. ITP:D-Tagatose 6-phosphate 1-phosphotransferase, EC 2.7.1.11
   ITP + D-Tagatose 6-phosphate <=> H+ + IDP + D-Tagatose 1,6-biphosphate  (cytosol)
   Genes: bdu:BDU_730

3. UTP:D-Tagatose 6-phosphate 1-phosphotransferase, EC 2.7.1.11
   UTP + D-Tagatose 6-phosphate <=> UDP + H+ + D-Tagatose 1,6-biphosphate  (cytosol)
   Genes: bdu:BDU_730

4. ATP:D-tagatose-6-phosphate 1-phosphotransferase, EC 2.7.1.11, 2.7.1.144, 2.7.1.56
   ATP + D-Tagatose 6-phosphate <=> ADP + H+ + D-Tagatose 1,6-biphosphate  (cytosol)
   Genes: bdu:BDU_730

Subsystem: Galactose metabolism